Microbial metabolism in diverse environments - Actinoplanes sp. OR16 (part 2 of 2)
KEGG pathway acte01120
Organism: Actinoplanes sp. OR16 (Prokaryotes > Bacteria > Actinomycetota > Actinoplanes)
The steps and any description are KEGG's general ones. This genome's genes are matched to them by orthology.
Only part of this genome's gene assignments is listed here.

Further reactions:
* Uroporphyrinogen III <=> Precorrin 2. 2 S-Adenosyl-L-methionine + Uroporphyrinogen III <=> 2 S-Adenosyl-L-homocysteine + Precorrin 2 (R03194, EC 2.1.1.107). Catalysed by uroporphyrin-III C-methyltransferase / precorrin-2 dehydrogenase / sirohydrochlorin ferrochelatase: cysG (ACTI_31720); uroporphyrinogen III methyltransferase / synthase: hemD.
* Precorrin 2 <=> Sirohydrochlorin. Precorrin 2 + NAD+ <=> Sirohydrochlorin + NADH + H+ (R03947, EC 1.3.1.76). Catalysed by uroporphyrin-III C-methyltransferase / precorrin-2 dehydrogenase / sirohydrochlorin ferrochelatase: cysG.
* Isocitrate <=> Glyoxylate. Isocitrate <=> Succinate + Glyoxylate (R00479, EC 4.1.3.1). Catalysed by isocitrate/methylisocitrate lyase: ACTI_77530.
* 3-Phospho-D-glycerate <=> 3-Phosphonooxypyruvate. 3-Phospho-D-glycerate + NAD+ <=> 3-Phosphonooxypyruvate + NADH + H+ (R01513, EC 1.1.1.95). Catalysed by D-3-phosphoglycerate dehydrogenase / 2-oxoglutarate reductase: ACTI_11340, serA (ACTI_31340).
* D-Fructose 6-phosphate <=> D-Erythrose 4-phosphate. D-Fructose 6-phosphate + Orthophosphate <=> Acetyl phosphate + D-Erythrose 4-phosphate + H2O (R00761, EC 4.1.2.22). Catalysed by xylulose-5-phosphate/fructose-6-phosphate phosphoketolase: ACTI_55900.
* D-Fructose 6-phosphate <=> D-Fructose 1,6-bisphosphate. Diphosphate + D-Fructose 6-phosphate <=> Orthophosphate + D-Fructose 1,6-bisphosphate (R00764, EC 2.7.1.90). Catalysed by ATP-dependent phosphofructokinase / diphosphate-dependent phosphofructokinase: pfkA1.
* D-Ribose 5-phosphate <=> 5-Phospho-alpha-D-ribose 1-diphosphate. ATP + D-Ribose 5-phosphate <=> AMP + 5-Phospho-alpha-D-ribose 1-diphosphate (R01049, EC 2.7.6.1). Catalysed by ribose-phosphate pyrophosphokinase: ACTI_05130, prsA (ACTI_15030).
* L-Serine <=> 5,10-Methylenetetrahydromethanopterin. L-Serine + 5,6,7,8-Tetrahydromethanopterin <=> 5,10-Methylenetetrahydromethanopterin + Glycine + H2O (R09099, EC 2.1.2.1). Catalysed by glycine hydroxymethyltransferase: glyA_1, glyA_2.
* 2-Phospho-D-glycerate <=> 3-Phospho-D-glycerate (R01518, EC 5.4.2.11). Catalysed by 2,3-bisphosphoglycerate-dependent phosphoglycerate mutase: ACTI_02240, gpmA (ACTI_16140).
* alpha-D-Glucose 6-phosphate <=> beta-D-Fructose 6-phosphate (R02740, EC 5.3.1.9). Catalysed by glucose-6-phosphate isomerase: pgi.
* Homogentisate <=> 4-Maleylacetoacetate. Homogentisate + Oxygen <=> 4-Maleylacetoacetate (R02519, EC 1.13.11.5). Catalysed by homogentisate 1,2-dioxygenase: ACTI_64950.
* Benzene-1,2,4-triol <=> 2-Maleylacetate. Benzene-1,2,4-triol + Oxygen <=> 2-Maleylacetate (R03891, EC 1.13.11.37). Catalysed by hydroxyquinol 1,2-dioxygenase: ACTI_64310.
* Benzene-1,2,4-triol <=> 3-Hydroxy-cis,cis-muconate. Benzene-1,2,4-triol + Oxygen <=> 3-Hydroxy-cis,cis-muconate (R04061, EC 1.13.11.37). Catalysed by hydroxyquinol 1,2-dioxygenase: ACTI_64310.
* Maleylpyruvate <=> 3-Fumarylpyruvate (R03868, EC 5.2.1.4). Catalysed by maleylpyruvate isomerase: ACTI_37180.
* 4-Hydroxybenzoate <=> Phenol. 4-Hydroxybenzoate <=> Phenol + CO2 (R01238, EC 4.1.1.61). Catalysed by flavin prenyltransferase: ubiX (ACTI_23300).
* 3,4-Dihydroxybenzoate <=> 3-Carboxy-cis,cis-muconate. 3,4-Dihydroxybenzoate + Oxygen <=> 3-Carboxy-cis,cis-muconate (R01631, EC 1.13.11.3). Catalysed by protocatechuate 3,4-dioxygenase, alpha subunit: pcaG (ACTI_55160); protocatechuate 3,4-dioxygenase, beta subunit: pcaH (ACTI_55150).
* Formate <=> CO2. Formate + NAD+ <=> H+ + CO2 + NADH (R00519, EC 1.17.1.9). Catalysed by formate dehydrogenase major subunit: ACTI_83860; formate dehydrogenase iron-sulfur subunit: ACTI_83850.
* 4-Hydroxybenzoate <=> 3,4-Dihydroxybenzoate. 4-Hydroxybenzoate + Oxygen + NADPH + H+ <=> 3,4-Dihydroxybenzoate + NADP+ + H2O (R01298, EC 1.14.13.2). Catalysed by p-hydroxybenzoate 3-monooxygenase: pobA (ACTI_55130).
* (2R,3S)-2,3-Dimethylmalate <=> Pyruvate. (2R,3S)-2,3-Dimethylmalate <=> Propanoate + Pyruvate (R01355, EC 4.1.3.32). Catalysed by 2,3-dimethylmalate lyase: prpB (ACTI_81730).
* Formaldehyde <=> Formate. Formaldehyde + NAD+ + H2O <=> Formate + NADH + H+ (R00604, EC 1.2.1.46). Catalysed by glutathione-independent formaldehyde dehydrogenase: ACTI_05800, yycR (ACTI_82820).
* S-(Hydroxymethyl)glutathione <=> S-Formylglutathione. S-(Hydroxymethyl)glutathione + NAD+ <=> S-Formylglutathione + NADH + H+ (R06983, EC 1.1.1.284). Catalysed by S-(hydroxymethyl)glutathione dehydrogenase / alcohol dehydrogenase: ACTI_13960, ACTI_73810.
* 3-Hydroxybenzaldehyde <=> 3-Hydroxybenzoate. 3-Hydroxybenzaldehyde + NAD+ + H2O <=> 3-Hydroxybenzoate + NADH + H+ (R07667, EC 1.2.1.28). Catalysed by benzaldehyde dehydrogenase (NAD): ACTI_50940.
* 4-Hydroxybenzaldehyde <=> 4-Hydroxybenzoate. 4-Hydroxybenzaldehyde + NAD+ + H2O <=> 4-Hydroxybenzoate + NADH + H+ (R01293, EC 1.2.1.28). Catalysed by benzaldehyde dehydrogenase (NAD): ACTI_50940.
* L-Aspartate 4-semialdehyde <=> (2S,4S)-4-Hydroxy-2,3,4,5-tetrahydrodipicolinate. L-Aspartate 4-semialdehyde + Pyruvate <=> (2S,4S)-4-Hydroxy-2,3,4,5-tetrahydrodipicolinate + H2O (R10147, EC 4.3.3.7). Catalysed by 4-hydroxy-tetrahydrodipicolinate synthase: dapA2_1 (ACTI_09660), dapA2_2 (ACTI_62660).
* 3-Hydroxypimeloyl-CoA <=> 3-Oxopimeloyl-CoA. 3-Hydroxypimeloyl-CoA + NAD+ <=> 3-Oxopimeloyl-CoA + NADH + H+ (R05305, EC 1.1.1.35). Catalysed by 3-hydroxyacyl-CoA dehydrogenase / enoyl-CoA hydratase / 3-hydroxybutyryl-CoA epimerase: ACTI_00670.
* 3-Oxopimeloyl-CoA <=> Glutaryl-CoA. 3-Oxopimeloyl-CoA + CoA <=> Glutaryl-CoA + Acetyl-CoA (R05586, EC 2.3.1.16). Catalysed by acetyl-CoA acyltransferase: fadA_1, ACTI_41340, atoB_3.
* Xanthine <=> Urate. Xanthine + NAD+ + H2O <=> Urate + NADH + H+ (R02103, EC 1.17.1.4). Catalysed by xanthine dehydrogenase YagR molybdenum-binding subunit: ACTI_57470; xanthine dehydrogenase YagS FAD-binding subunit: ACTI_57480; xanthine dehydrogenase YagT iron-sulfur-binding subunit: ACTI_57490.
* Urate <=> 5-Hydroxyisourate. Urate + Oxygen + H2O <=> 5-Hydroxyisourate + Hydrogen peroxide (R02106, EC 1.7.3.3). Catalysed by urate oxidase: ACTI_03990.
* 5-Hydroxyisourate <=> 5-Hydroxy-2-oxo-4-ureido-2,5-dihydro-1H-imidazole-5-carboxylate. 5-Hydroxyisourate + H2O <=> 5-Hydroxy-2-oxo-4-ureido-2,5-dihydro-1H-imidazole-5-carboxylate (R06601, EC 3.5.2.17). Catalysed by 5-hydroxyisourate hydrolase: hiuH (ACTI_04000).
* (S)-Allantoin <=> Allantoate. (S)-Allantoin + H2O <=> Allantoate (R02425, EC 3.5.2.5). Catalysed by allantoinase: allB (ACTI_03930), ACTI_81980.
* Allantoate <=> (S)-Ureidoglycolate + Urea. Allantoate + H2O <=> (S)-Ureidoglycolate + Urea (R02422, EC 3.5.3.4). Catalysed by allantoicase: alc (ACTI_03920).
* Urea <=> HCO3- + Ammonia. Urea + 2 H2O <=> HCO3- + 2 Ammonia (R13420, EC 3.5.1.5). Catalysed by urease subunit alpha: ureC (ACTI_02810); urease subunit beta: ACTI_02800; urease subunit gamma: ureA (ACTI_02790).
* Ammonia <=> L-Glutamine. ATP + L-Glutamate + Ammonia <=> ADP + Orthophosphate + L-Glutamine (R00253, EC 6.3.1.2). Catalysed by glutamine synthetase: glnA4-1 (ACTI_09990), glnA2 (ACTI_34510), glnA (ACTI_34670), ACTI_55590.
* 1,3,7-Trimethyluric acid <=> 3,6,8-Trimethylallantoin. 1,3,7-Trimethyluric acid + Oxygen + 2 H2O <=> 3,6,8-Trimethylallantoin + CO2 + Hydrogen peroxide (R07981, EC 1.7.3.3). Catalysed by urate oxidase: ACTI_03990.
* Acrylic acid <=> Acrylamide. Acrylic acid + Ammonia <=> Acrylamide + H2O (R05551, EC 3.5.1.4). Catalysed by amidase: amiB2 (ACTI_28790), ACTI_81100.
* 3'-Phosphoadenylyl sulfate <=> Adenylyl sulfate. 3'-Phosphoadenylyl sulfate + H2O <=> Adenylyl sulfate + Orthophosphate (R00508, EC 3.1.3.7). Catalysed by 3'(2'), 5'-bisphosphate nucleotidase: ACTI_14990; bifunctional oligoribonuclease and PAP phosphatase NrnA: nrnA (ACTI_09810).
* O-Succinyl-L-homoserine + Hydrogen sulfide <=> L-Homocysteine + Succinate (R01288, EC 2.5.1.48). Catalysed by cystathionine gamma-synthase: ACTI_28780.
* 3-Oxoadipate <=> 2-Maleylacetate. 3-Oxoadipate + NAD+ <=> 2-Maleylacetate + NADH + H+ (R02988, EC 1.3.1.32). Catalysed by maleylacetate reductase: ACTI_64320.
* 3-Oxoadipate <=> 2-Maleylacetate. 3-Oxoadipate + NADP+ <=> 2-Maleylacetate + NADPH + H+ (R02989, EC 1.3.1.32). Catalysed by maleylacetate reductase: ACTI_64320.
* 3-Oxoadipate <=> 3-Oxoadipyl-CoA. Succinyl-CoA + 3-Oxoadipate <=> Succinate + 3-Oxoadipyl-CoA (R02990, EC 2.8.3.6). Catalysed by 3-oxoadipate CoA-transferase, alpha subunit: catI (ACTI_64350); 3-oxoadipate CoA-transferase, beta subunit: catJ (ACTI_64360).
* Carbamoyl phosphate <=> Ammonia + CO2. ATP + Ammonia + HCO3- <=> ADP + Carbamoyl phosphate + H2O (R00150, EC 2.7.2.2). Catalysed by carbamate kinase: ACTI_74400.
* D-Glucose 1-phosphate <=> UDP-glucose. UTP + D-Glucose 1-phosphate <=> Diphosphate + UDP-glucose (R00289, EC 2.7.7.9). Catalysed by UTP--glucose-1-phosphate uridylyltransferase: ACTI_15400.
* O-Phospho-L-serine <=> L-Serine. O-Phospho-L-serine + H2O <=> L-Serine + Orthophosphate (R00582, EC 3.1.3.3). Catalysed by phosphoserine phosphatase: ACTI_83760.
* Ethanol <=> Acetaldehyde. Ethanol + NADP+ <=> Acetaldehyde + NADPH + H+ (R00746, EC 1.1.1.2). Catalysed by alcohol dehydrogenase (NADP+): ACTI_59940.
* Ethanol <=> Acetaldehyde. Ethanol + NAD+ <=> Acetaldehyde + NADH + H+ (R00754, EC 1.1.1.1). Catalysed by S-(hydroxymethyl)glutathione dehydrogenase / alcohol dehydrogenase: ACTI_13960, ACTI_73810; acetaldehyde dehydrogenase / alcohol dehydrogenase: adhE; alcohol dehydrogenase, propanol-preferring: ACTI_84080.
* D-Fructose 1-phosphate <=> Glycerone phosphate. D-Fructose 1-phosphate <=> Glycerone phosphate + D-Glyceraldehyde (R02568, EC 4.1.2.13). Catalysed by fructose-bisphosphate aldolase, class II: fba; fructose-bisphosphate aldolase / 2-amino-3,7-dideoxy-D-threo-hept-6-ulosonate synthase: ACTI_60130.
* alpha-D-Glucose <=> beta-D-Glucose (R01602, EC 5.1.3.3). Catalysed by aldose 1-epimerase: galM_1 (ACTI_24680), galM_2 (ACTI_44180), ACTI_68050.
* beta-D-Glucose <=> beta-D-Glucose 6-phosphate. Polyphosphate + beta-D-Glucose <=> Polyphosphate + beta-D-Glucose 6-phosphate (R02187, EC 2.7.1.63). Catalysed by polyphosphate glucokinase: ACTI_79860.
* alpha-D-Glucose <=> alpha-D-Glucose 6-phosphate. Polyphosphate + alpha-D-Glucose <=> Polyphosphate + alpha-D-Glucose 6-phosphate (R02189, EC 2.7.1.63). Catalysed by polyphosphate glucokinase: ACTI_79860.
* D-Glucose 1-phosphate <=> alpha-D-Glucose 6-phosphate (R00959, EC 5.4.2.2). Catalysed by phosphoglucomutase: ACTI_71510.
* Butanal <=> Butanoyl-CoA. Butanal + CoA + NAD+ <=> Butanoyl-CoA + NADH + H+ (R01172, EC 1.2.1.10). Catalysed by acetaldehyde dehydrogenase / alcohol dehydrogenase: adhE; acetaldehyde dehydrogenase: ACTI_45940.
* myo-Inositol <=> 2,4,6/3,5-Pentahydroxycyclohexanone. myo-Inositol + NAD+ <=> 2,4,6/3,5-Pentahydroxycyclohexanone + NADH + H+ (R01183, EC 1.1.1.18). Catalysed by myo-inositol 2-dehydrogenase / D-chiro-inositol 1-dehydrogenase: iolG (ACTI_71980), ACTI_79430.
* 2,4,6/3,5-Pentahydroxycyclohexanone <=> 3D-3,5/4-Trihydroxycyclohexane-1,2-dione. 2,4,6/3,5-Pentahydroxycyclohexanone <=> 3D-3,5/4-Trihydroxycyclohexane-1,2-dione + H2O (R02782, EC 4.2.1.44). Catalysed by inosose dehydratase: ACTI_72030.
* 2-Deoxy-5-keto-D-gluconic acid <=> 2-Deoxy-5-keto-D-gluconic acid 6-phosphate. 2-Deoxy-5-keto-D-gluconic acid + ATP <=> 2-Deoxy-5-keto-D-gluconic acid 6-phosphate + ADP (R05661, EC 2.7.1.92). Catalysed by 5-dehydro-2-deoxygluconokinase: ACTI_57960.
* 4-Methoxybenzoate <=> 4-Hydroxybenzoate. 4-Methoxybenzoate + Reduced acceptor + Oxygen <=> 4-Hydroxybenzoate + Formaldehyde + Acceptor + H2O (R01306, EC 1.14.99.15). Catalysed by 4-methoxybenzoate monooxygenase (O-demethylating): ACTI_50060.
* Cholest-4-en-3-one <=> Delta4-Dafachronic acid. Cholest-4-en-3-one + 6 Reduced ferredoxin + 6 H+ + 3 Oxygen <=> Delta4-Dafachronic acid + 6 Oxidized ferredoxin + 4 H2O (R11357, EC 1.14.15.29). Catalysed by cholest-4-en-3-one 26-monooxygenase: ACTI_41350.
* Delta4-Dafachronic acid <=> (25S)-3-Oxocholest-4-en-26-oyl-CoA. ATP + Delta4-Dafachronic acid + CoA <=> AMP + Diphosphate + (25S)-3-Oxocholest-4-en-26-oyl-CoA (R10770, EC 6.2.1.42). Catalysed by 3-oxocholest-4-en-26-oate---CoA ligase: ACTI_41460.
* (25S)-3-Oxocholest-4-en-26-oyl-CoA <=> 3-Oxocholest-4,24-dien-26-oyl-CoA. (25S)-3-Oxocholest-4-en-26-oyl-CoA + Acceptor <=> 3-Oxocholest-4,24-dien-26-oyl-CoA + Reduced acceptor (R13463, EC 1.3.99.-). Catalysed by 3-oxocholest-4-en-26-oyl-CoA dehydrogenase beta subunit: ACTI_41540.
* (25R)-3-Oxocholest-4-en-26-oate <=> (25R)-3-Oxocholest-4-en-26-oyl-CoA. (25R)-3-Oxocholest-4-en-26-oate + ATP + CoA <=> (25R)-3-Oxocholest-4-en-26-oyl-CoA + AMP + Diphosphate (R13461, EC 6.2.1.42). Catalysed by 3-oxocholest-4-en-26-oate---CoA ligase: ACTI_41460.
* D-Glucuronate <=> D-Fructuronate (R01482, EC 5.3.1.12). Catalysed by glucuronate isomerase: uxaC_1, uxaC_2.
* Pyridoxamine <=> Pyridoxal. Pyridoxamine + H2O + Oxygen <=> Pyridoxal + Ammonia + Hydrogen peroxide (R01710, EC 1.4.3.5). Catalysed by pyridoxamine 5'-phosphate oxidase: pdxH (ACTI_24660).
* Pyridoxine <=> Pyridoxal. Pyridoxine + Oxygen <=> Pyridoxal + Hydrogen peroxide (R01711, EC 1.4.3.5). Catalysed by pyridoxamine 5'-phosphate oxidase: pdxH.
* L-Homoserine <=> O-Phospho-L-homoserine. ATP + L-Homoserine <=> ADP + O-Phospho-L-homoserine (R01771, EC 2.7.1.39). Catalysed by homoserine kinase: thrB (ACTI_12320).
* O-Phospho-L-homoserine <=> L-Threonine. O-Phospho-L-homoserine + H2O <=> L-Threonine + Orthophosphate (R01466, EC 4.2.3.1). Catalysed by threonine synthase: ACTI_17210.
* L-Threonine <=> Glycine. L-Threonine <=> Glycine + Acetaldehyde (R00751, EC 4.1.2.48). Catalysed by threonine aldolase: ACTI_35750.
* L-Homoserine <=> L-Aspartate 4-semialdehyde. L-Homoserine + NAD+ <=> L-Aspartate 4-semialdehyde + NADH + H+ (R01773, EC 1.1.1.3). Catalysed by homoserine dehydrogenase: ACTI_12370.
* L-Homoserine <=> L-Aspartate 4-semialdehyde. L-Homoserine + NADP+ <=> L-Aspartate 4-semialdehyde + NADPH + H+ (R01775, EC 1.1.1.3). Catalysed by homoserine dehydrogenase: ACTI_12370.
* L-Homoserine <=> O-Succinyl-L-homoserine. Succinyl-CoA + L-Homoserine <=> CoA + O-Succinyl-L-homoserine (R01777, EC 2.3.1.46). Catalysed by homoserine O-acetyltransferase/O-succinyltransferase: metX (ACTI_60230).
* Androsta-1,4-diene-3,17-dione <=> 9alpha-Hydroxyandrosta-1,4-diene-3,17-dione. Androsta-1,4-diene-3,17-dione + 2 Reduced ferredoxin + 2 H+ + Oxygen <=> 9alpha-Hydroxyandrosta-1,4-diene-3,17-dione + 2 Oxidized ferredoxin + H2O (R09860, EC 1.14.15.30). Catalysed by 3-ketosteroid 9alpha-monooxygenase subunit A: ACTI_41200; 3-ketosteroid 9alpha-monooxygenase subunit B: kshB (ACTI_41180).
* 3,4-Dihydroxy-9,10-secoandrosta-1,3,5(10)-triene-9,17-dione <=> 3-Hydroxy-5,9,17-trioxo-4,5:9,10-disecoandrosta-1(10),2-dien-4-oate. 3,4-Dihydroxy-9,10-secoandrosta-1,3,5(10)-triene-9,17-dione + Oxygen <=> 3-Hydroxy-5,9,17-trioxo-4,5:9,10-disecoandrosta-1(10),2-dien-4-oate (R04597, EC 1.13.11.25). Catalysed by 3,4-dihydroxy-9,10-secoandrosta-1,3,5(10)-triene-9,17-dione 4,5-dioxygenase: ACTI_41230.
* Links 3-Hydroxy-5,9,17-trioxo-4,5:9,10-disecoandrosta-1(10),2-dien-4-oate and 3-[(3aS,4S,7aS)-7a-Methyl-1,5-dioxo-octahydro-1H-inden-4-yl]propanoate. 3-Hydroxy-5,9,17-trioxo-4,5:9,10-disecoandrosta-1(10),2-dien-4-oate + H2O <=> 3-[(3aS,4S,7aS)-7a-Methyl-1,5-dioxo-octahydro-1H-inden-4-yl]propanoate + (2Z,4Z)-2-Hydroxyhexa-2,4-dienoate (R09883, EC 3.7.1.17). Catalysed by 4,5:9,10-diseco-3-hydroxy-5,9,17-trioxoandrosta-1(10),2-diene-4-oate hydrolase: mhpC (ACTI_41220).
* 3-[(3aS,4S,7aS)-7a-Methyl-1,5-dioxo-octahydro-1H-inden-4-yl]propanoate <=> 3-[(3aS,4S,7aS)-7a-Methyl-1,5-dioxo-octahydro-1H-inden-4-yl]propanoyl-CoA. ATP + 3-[(3aS,4S,7aS)-7a-Methyl-1,5-dioxo-octahydro-1H-inden-4-yl]propanoate + CoA <=> AMP + Diphosphate + 3-[(3aS,4S,7aS)-7a-Methyl-1,5-dioxo-octahydro-1H-inden-4-yl]propanoyl-CoA (R10769, EC 6.2.1.41). Catalysed by HIP---CoA ligase: ACTI_41290.
* 3-[(3aS,4S,7aS)-7a-Methyl-1,5-dioxo-octahydro-1H-inden-4-yl]propanoyl-CoA <=> 3-[(3aS,4S,5R,7aS)-5-Hydroxy-7a-methyl-1-oxooctahydro-1H-inden-4-yl]propanoyl-CoA (R13475, EC 1.1.-.-). Catalysed by hydroxylacyl dehydrogenase: fabG_5 (ACTI_41310).
* Pectin <=> Pectate. Pectin + n H2O <=> n Methanol + Pectate (R02362, EC 3.1.1.11). Catalysed by pectinesterase: ACTI_05630, ACTI_05640, ACTI_31050.
* Pectate <=> 4-(4-Deoxy-alpha-D-gluc-4-enuronosyl)-D-galacturonate. Pectate <=> 4-(4-Deoxy-alpha-D-gluc-4-enuronosyl)-D-galacturonate + Pectate (R02361, EC 4.2.2.2). Catalysed by pectate lyase: ACTI_43990; pectate lyase: ACTI_06040.
* L-Rhamnose <=> L-Rhamnulose (R02437, EC 5.3.1.14). Catalysed by L-rhamnose isomerase / sugar isomerase: ACTI_56060, rhaA (ACTI_57780).
* L-Rhamnulose <=> L-Rhamnulose 1-phosphate. ATP + L-Rhamnulose <=> ADP + L-Rhamnulose 1-phosphate (R03014, EC 2.7.1.5). Catalysed by rhamnulokinase: ACTI_54330.
* D-Mannonate <=> D-Fructuronate. D-Mannonate + NAD+ <=> D-Fructuronate + NADH + H+ (R02454, EC 1.1.1.57). Catalysed by fructuronate reductase: uxuB (ACTI_80560).
* (4R,7R)-4-Isopropenyl-7-methyl-2-oxo-oxepanone <=> (3R)-6-Hydroxy-3-isopropenyl-heptanoate. (4R,7R)-4-Isopropenyl-7-methyl-2-oxo-oxepanone + H2O <=> (3R)-6-Hydroxy-3-isopropenyl-heptanoate (R06390, EC 3.1.1.83). Catalysed by epsilon-lactone hydrolase: ACTI_51590.
* epsilon-Caprolactone <=> 6-Hydroxyhexanoic acid. epsilon-Caprolactone + H2O <=> 6-Hydroxyhexanoic acid (R03751, EC 3.1.1.83). Catalysed by epsilon-lactone hydrolase: ACTI_51590.
* N-Succinyl-LL-2,6-diaminoheptanedioate <=> LL-2,6-Diaminoheptanedioate. N-Succinyl-LL-2,6-diaminoheptanedioate + H2O <=> Succinate + LL-2,6-Diaminoheptanedioate (R02734, EC 3.5.1.18). Catalysed by succinyl-diaminopimelate desuccinylase: ACTI_01680, ACTI_13630, ACTI_53750.
* LL-2,6-Diaminoheptanedioate <=> meso-2,6-Diaminoheptanedioate (R02735, EC 5.1.1.7). Catalysed by diaminopimelate epimerase: dapF (ACTI_09290).
* 2-Carboxy-2,5-dihydro-5-oxofuran-2-acetate <=> 3-Carboxy-cis,cis-muconate (R03307, EC 5.5.1.2). Catalysed by 3-carboxy-cis,cis-muconate cycloisomerase: pcaB (ACTI_55170).
* 2-Carboxy-2,5-dihydro-5-oxofuran-2-acetate <=> 2-Oxo-2,3-dihydrofuran-5-acetate. 2-Carboxy-2,5-dihydro-5-oxofuran-2-acetate <=> 2-Oxo-2,3-dihydrofuran-5-acetate + CO2 (R03470, EC 4.1.1.44). Catalysed by 4-carboxymuconolactone decarboxylase: pcaC (ACTI_74210); 3-oxoadipate enol-lactonase / 4-carboxymuconolactone decarboxylase: ACTI_55180.
* 3-Hydroxy-3-(4-methylpent-3-en-1-yl)glutaryl-CoA <=> 7-Methyl-3-oxo-6-octenoyl-CoA. 3-Hydroxy-3-(4-methylpent-3-en-1-yl)glutaryl-CoA <=> 7-Methyl-3-oxo-6-octenoyl-CoA + Acetate (R08090, EC 4.1.3.4). Catalysed by hydroxymethylglutaryl-CoA lyase: ACTI_21600.
* 7-Methyl-3-oxo-6-octenoyl-CoA <=> 5-Methylhex-4-enoyl-CoA + Acetyl-CoA. 7-Methyl-3-oxo-6-octenoyl-CoA + CoA <=> 5-Methylhex-4-enoyl-CoA + Acetyl-CoA (R08091, EC 2.3.1.16). Catalysed by acetyl-CoA acyltransferase: fadA_1, ACTI_41340, atoB_3.
* (2E)-5-Methylhexa-2,4-dienoyl-CoA <=> 3-Hydroxy-5-methylhex-4-enoyl-CoA. (2E)-5-Methylhexa-2,4-dienoyl-CoA + H2O <=> 3-Hydroxy-5-methylhex-4-enoyl-CoA (R08093, EC 4.2.1.17). Catalysed by enoyl-CoA hydratase: ACTI_11630; 3-hydroxyacyl-CoA dehydrogenase / enoyl-CoA hydratase / 3-hydroxybutyryl-CoA epimerase: ACTI_00670.
* 3-Hydroxy-5-methylhex-4-enoyl-CoA <=> 5-Methyl-3-oxo-4-hexenoyl-CoA. 3-Hydroxy-5-methylhex-4-enoyl-CoA + NAD+ <=> 5-Methyl-3-oxo-4-hexenoyl-CoA + NADH + H+ (R08094, EC 1.1.1.35). Catalysed by 3-hydroxyacyl-CoA dehydrogenase / enoyl-CoA hydratase / 3-hydroxybutyryl-CoA epimerase: ACTI_00670.
* 5-Methyl-3-oxo-4-hexenoyl-CoA <=> 3-Methylcrotonyl-CoA. 5-Methyl-3-oxo-4-hexenoyl-CoA + CoA <=> 3-Methylcrotonyl-CoA + Acetyl-CoA (R08095, EC 2.3.1.16). Catalysed by acetyl-CoA acyltransferase: fadA_1, ACTI_41340, atoB_3.
* 4-Hydroxyphenylglyoxylate <=> 4-Hydroxybenzaldehyde. 4-Hydroxyphenylglyoxylate <=> 4-Hydroxybenzaldehyde + CO2 (R02672, EC 4.1.1.7). Catalysed by benzoylformate decarboxylase: ACTI_77880.
* 2-Chloromaleylacetate <=> 2-Maleylacetate. 2-Chloromaleylacetate + NADH <=> 2-Maleylacetate + NAD+ + Cl- (R05355, EC 1.3.1.32). Catalysed by maleylacetate reductase: ACTI_64320.
* O-Phospho-L-serine <=> 3-Phosphonooxypyruvate. O-Phospho-L-serine + 2-Oxoglutarate <=> 3-Phosphonooxypyruvate + L-Glutamate (R04173, EC 2.6.1.52). Catalysed by phosphoserine aminotransferase: serC (ACTI_24640).
* 2,3,4,5-Tetrahydrodipicolinate <=> (2S,4S)-4-Hydroxy-2,3,4,5-tetrahydrodipicolinate. 2,3,4,5-Tetrahydrodipicolinate + NAD+ + H2O <=> (2S,4S)-4-Hydroxy-2,3,4,5-tetrahydrodipicolinate + NADH + H+ (R04198, EC 1.17.1.8). Catalysed by 4-hydroxy-tetrahydrodipicolinate reductase: dapB (ACTI_09730).
* 2,3,4,5-Tetrahydrodipicolinate <=> (2S,4S)-4-Hydroxy-2,3,4,5-tetrahydrodipicolinate. 2,3,4,5-Tetrahydrodipicolinate + NADP+ + H2O <=> (2S,4S)-4-Hydroxy-2,3,4,5-tetrahydrodipicolinate + NADPH + H+ (R04199, EC 1.17.1.8). Catalysed by 4-hydroxy-tetrahydrodipicolinate reductase: dapB.
* 2-Bromomaleylacetate <=> 2-Maleylacetate. 2-Bromomaleylacetate + NADH + H+ <=> 2-Maleylacetate + NAD+ + Bromide (R07781, EC 1.3.1.32). Catalysed by maleylacetate reductase: ACTI_64320.
* 2,3,4,5-Tetrahydrodipicolinate <=> N-Succinyl-2-L-amino-6-oxoheptanedioate. Succinyl-CoA + 2,3,4,5-Tetrahydrodipicolinate + H2O <=> CoA + N-Succinyl-2-L-amino-6-oxoheptanedioate (R04365, EC 2.3.1.117). Catalysed by 2,3,4,5-tetrahydropyridine-2,6-dicarboxylate N-succinyltransferase: dapD (ACTI_13640).
* N-Succinyl-LL-2,6-diaminoheptanedioate <=> N-Succinyl-2-L-amino-6-oxoheptanedioate. N-Succinyl-LL-2,6-diaminoheptanedioate + 2-Oxoglutarate <=> N-Succinyl-2-L-amino-6-oxoheptanedioate + L-Glutamate (R04475, EC 2.6.1.17). Catalysed by acetylornithine/N-succinyldiaminopimelate aminotransferase: argD (ACTI_01730); N-succinyldiaminopimelate aminotransferase: ACTI_27370.
* Parathion <=> Paraoxon. Parathion + [Reduced NADPH---hemoprotein reductase] + Oxygen <=> Paraoxon + [Oxidized NADPH---hemoprotein reductase] + Sulfur + H2O (R05259, EC 1.14.14.1). Catalysed by cytochrome P450 / NADPH-cytochrome P450 reductase: ACTI_02770.
* Chloroacetaldehyde <=> Chloroacetic acid. Chloroacetaldehyde + NAD+ + H2O <=> Chloroacetic acid + NADH + H+ (R05286, EC 1.2.1.3). Catalysed by aldehyde dehydrogenase (NAD+): ACTI_14680, ACTI_41620.
* Chloroacetic acid <=> Glycolate. Chloroacetic acid + H2O <=> Glycolate + Hydrochloric acid (R05287, EC 3.8.1.3). Catalysed by haloacetate dehalogenase: ACTI_61710.
* trans-3-Chloro-2-propene-1-ol <=> trans-3-Chloroallyl aldehyde. trans-3-Chloro-2-propene-1-ol + NAD+ <=> trans-3-Chloroallyl aldehyde + NADH + H+ (R05233, EC 1.1.1.1). Catalysed by S-(hydroxymethyl)glutathione dehydrogenase / alcohol dehydrogenase: ACTI_13960, ACTI_73810; acetaldehyde dehydrogenase / alcohol dehydrogenase: adhE; alcohol dehydrogenase, propanol-preferring: ACTI_84080.
* trans-3-Chloroallyl aldehyde <=> trans-3-Chloroacrylic acid. trans-3-Chloroallyl aldehyde + H2O <=> trans-3-Chloroacrylic acid + 2 H+ (R05237, EC 1.2.1.3). Catalysed by aldehyde dehydrogenase (NAD+): ACTI_14680, ACTI_41620.
* cis-3-Chloro-2-propene-1-ol <=> cis-3-Chloroallyl aldehyde. cis-3-Chloro-2-propene-1-ol + NAD+ <=> cis-3-Chloroallyl aldehyde + NADH + H+ (R05234, EC 1.1.1.1). Catalysed by S-(hydroxymethyl)glutathione dehydrogenase / alcohol dehydrogenase: ACTI_13960, ACTI_73810; acetaldehyde dehydrogenase / alcohol dehydrogenase: adhE; alcohol dehydrogenase, propanol-preferring: ACTI_84080.
* cis-3-Chloroallyl aldehyde <=> cis-3-Chloroacrylic acid. cis-3-Chloroallyl aldehyde + H2O <=> cis-3-Chloroacrylic acid + 2 H+ (R05238, EC 1.2.1.3). Catalysed by aldehyde dehydrogenase (NAD+): ACTI_14680, ACTI_41620.
* 2-Hydroxy-6-oxoocta-2,4,7-trienoate <=> 2-Hydroxy-2,4-pentadienoate + Acrylic acid. 2-Hydroxy-6-oxoocta-2,4,7-trienoate + H2O <=> 2-Hydroxy-2,4-pentadienoate + Acrylic acid (R05362, EC 3.7.1.9). Catalysed by 2-hydroxymuconate-semialdehyde hydrolase: ACTI_45700.
* Benzoylacetyl-CoA <=> Benzoyl-CoA. Benzoylacetyl-CoA + CoA <=> Benzoyl-CoA + Acetyl-CoA (R05506, EC 2.3.1.16). Catalysed by acetyl-CoA acyltransferase: fadA_1, ACTI_41340, atoB_3.
* 3-(2,3-Dihydroxyphenyl)propanoate <=> 2-Hydroxy-6-oxonona-2,4-diene-1,9-dioate. 3-(2,3-Dihydroxyphenyl)propanoate + Oxygen <=> 2-Hydroxy-6-oxonona-2,4-diene-1,9-dioate (R04376, EC 1.13.11.16). Catalysed by 2,3-dihydroxyphenylpropionate 1,2-dioxygenase: mhpB.
* Phenylpropanoate <=> cis-3-(Carboxy-ethyl)-3,5-cyclo-hexadiene-1,2-diol. Phenylpropanoate + Oxygen + NADH + H+ <=> cis-3-(Carboxy-ethyl)-3,5-cyclo-hexadiene-1,2-diol + NAD+ (R06782, EC 1.14.12.19). Catalysed by 3-phenylpropionate/trans-cinnamate dioxygenase ferredoxin reductase component: ACTI_57790; 3-phenylpropionate/trans-cinnamate dioxygenase ferredoxin component: ACTI_37450, hcaC.
* D-Mannonate <=> 2-Dehydro-3-deoxy-D-gluconate. D-Mannonate <=> 2-Dehydro-3-deoxy-D-gluconate + H2O (R05606, EC 4.2.1.8). Catalysed by mannonate dehydratase: ACTI_42820.
* (4S,7R)-4-Isopropenyl-7-methyl-2-oxo-oxepanone <=> (3S)-6-Hydroxy-3-isopropenyl-heptanoate. (4S,7R)-4-Isopropenyl-7-methyl-2-oxo-oxepanone + H2O <=> (3S)-6-Hydroxy-3-isopropenyl-heptanoate (R06392, EC 3.1.1.83). Catalysed by epsilon-lactone hydrolase: ACTI_51590.
* 2,5-Dichloro-4-oxohex-2-enedioate <=> 2-Chloro-3-oxoadipate. 2,5-Dichloro-4-oxohex-2-enedioate + 2 NADH + 2 H+ <=> 2-Chloro-3-oxoadipate + Hydrochloric acid + 2 NAD+ (R06848, EC 1.3.1.32). Catalysed by maleylacetate reductase: ACTI_64320.
* 1-Hydroxymethylnaphthalene <=> 1-Naphthaldehyde. 1-Hydroxymethylnaphthalene + NAD+ <=> 1-Naphthaldehyde + NADH + H+ (R06917, EC 1.1.1.1). Catalysed by S-(hydroxymethyl)glutathione dehydrogenase / alcohol dehydrogenase: ACTI_13960, ACTI_73810; acetaldehyde dehydrogenase / alcohol dehydrogenase: adhE; alcohol dehydrogenase, propanol-preferring: ACTI_84080.
* (2-Naphthyl)methanol <=> 2-Naphthaldehyde. (2-Naphthyl)methanol + NAD+ <=> 2-Naphthaldehyde + NADH + H+ (R06927, EC 1.1.1.1). Catalysed by S-(hydroxymethyl)glutathione dehydrogenase / alcohol dehydrogenase: ACTI_13960, ACTI_73810; acetaldehyde dehydrogenase / alcohol dehydrogenase: adhE; alcohol dehydrogenase, propanol-preferring: ACTI_84080.
* 2-Phenylacetamide <=> Phenylacetic acid. 2-Phenylacetamide + H2O <=> Phenylacetic acid + Ammonia (R02540, EC 3.5.1.4). Catalysed by amidase: amiB2, ACTI_81100.
* alpha-Oxo-benzeneacetic acid <=> Benzaldehyde. alpha-Oxo-benzeneacetic acid <=> Benzaldehyde + CO2 (R01764, EC 4.1.1.7). Catalysed by benzoylformate decarboxylase: ACTI_77880.
* Thiobenzamide <=> Thiobenzamide S-oxide. Thiobenzamide + Oxygen + NADPH + H+ <=> Thiobenzamide S-oxide + NADP+ + H2O (R07836, EC 1.14.13.-). Catalysed by monooxygenase: ACTI_56970.
* Thiobenzamide S-oxide <=> Thiobenzamide S,S-dioxide. Thiobenzamide S-oxide + NADPH + H+ + Oxygen <=> Thiobenzamide S,S-dioxide + NADP+ + H2O (R07837, EC 1.14.13.-). Catalysed by monooxygenase: ACTI_56970.
* Benzamide <=> Benzoate. Benzamide + H2O <=> Benzoate + Ammonia (R05590, EC 3.5.1.4). Catalysed by amidase: amiB2, ACTI_81100.
* L-Fucono-1,5-lactone <=> L-Fuconate. L-Fucono-1,5-lactone + H2O <=> L-Fuconate (R10689, EC 3.1.1.120). Catalysed by L-fucono-1,5-lactonase: ACTI_73600.
* L-Fuconate <=> 2-Dehydro-3-deoxy-L-fuconate. L-Fuconate <=> 2-Dehydro-3-deoxy-L-fuconate + H2O (R03688, EC 4.2.1.68). Catalysed by L-fuconate dehydratase: ACTI_73580.
* 2,3,5-Trichloromaleylacetate <=> 2,4-Dichloro-3-oxoadipate. 2,3,5-Trichloromaleylacetate + 2 NADH + 2 H+ <=> 2,4-Dichloro-3-oxoadipate + 2 NAD+ + Hydrochloric acid (R09137, EC 1.3.1.32). Catalysed by maleylacetate reductase: ACTI_64320.
* 2,3,5-Trichloromaleylacetate <=> 2,4-Dichloro-3-oxoadipate. 2,3,5-Trichloromaleylacetate + 2 NADPH + 2 H+ <=> 2,4-Dichloro-3-oxoadipate + 2 NADP+ + Hydrochloric acid (R09138, EC 1.3.1.32). Catalysed by maleylacetate reductase: ACTI_64320.
* 2-Chloro-5-methylmaleylacetate <=> 5-Methylmaleylacetate. 2-Chloro-5-methylmaleylacetate + NADH + H+ <=> 5-Methylmaleylacetate + NAD+ + Hydrochloric acid (R09223, EC 1.3.1.32). Catalysed by maleylacetate reductase: ACTI_64320.
* 5-Methylmaleylacetate <=> 2-Methyl-3-oxoadipate. 5-Methylmaleylacetate + NADH + H+ <=> 2-Methyl-3-oxoadipate + NAD+ (R09224, EC 1.3.1.32). Catalysed by maleylacetate reductase: ACTI_64320.
* 1D-chiro-Inositol <=> 1-Keto-D-chiro-inositol. 1D-chiro-Inositol + NAD+ <=> 1-Keto-D-chiro-inositol + NADH + H+ (R09951, EC 1.1.1.369). Catalysed by myo-inositol 2-dehydrogenase / D-chiro-inositol 1-dehydrogenase: iolG, ACTI_79430.
* 5alpha-Androstane-3,17-dione <=> Androstenedione. 5alpha-Androstane-3,17-dione + Acceptor <=> Androstenedione + Reduced acceptor (R01834, EC 1.3.99.5). Catalysed by 3-oxo-5alpha-steroid 4-dehydrogenase: ACTI_41160.
* 3,24-Dioxocholest-4-en-26-oyl-CoA <=> 3-Oxochol-4-en-24-oyl-CoA. 3,24-Dioxocholest-4-en-26-oyl-CoA + CoA <=> 3-Oxochol-4-en-24-oyl-CoA + Propanoyl-CoA (R13467, EC 2.3.1.16). Catalysed by acetyl-CoA acyltransferase: fadA_1, ACTI_41340, atoB_3.
* 3,22-Dioxochol-4-en-24-oyl-CoA <=> 3-Oxopregnene-20-carboxyl-CoA. 3,22-Dioxochol-4-en-24-oyl-CoA + CoA <=> 3-Oxopregnene-20-carboxyl-CoA + Acetyl-CoA (R13471, EC 2.3.1.16). Catalysed by acetyl-CoA acyltransferase: fadA_1, ACTI_41340, atoB_3.
* 3-Oxo-4,17-pregnadiene-20-carboxyl-CoA <=> 17-Hydroxy-3-oxo-4-pregnene-20-carboxyl-CoA. 3-Oxo-4,17-pregnadiene-20-carboxyl-CoA + H2O <=> 17-Hydroxy-3-oxo-4-pregnene-20-carboxyl-CoA (R13473, EC 4.2.1.-). Catalysed by 3-oxo-4,17-pregnadiene-20-carboxyl-CoA hydratase alpha subunit: ACTI_41080.
* 17-Hydroxy-3-oxo-4-pregnene-20-carboxyl-CoA <=> Androstenedione. 17-Hydroxy-3-oxo-4-pregnene-20-carboxyl-CoA <=> Androstenedione + Propanoyl-CoA (R13474, EC 4.1.3.-). Catalysed by 17-hydroxy-3-oxo-4-pregnene-20-carboxyl-CoA lyase: ACTI_41090.
* (2E)-3-[(3aS,4S,5R,7aS)-5-Hydroxy-7a-methyl-1-oxooctahydro-1H-inden-4-yl]prop-2-enoyl-CoA <=> 3-[(3aS,4S,5R,7aS)-5-Hydroxy-7a-methyl-1-oxooctahydro-1H-inden-4-yl]-3-hydroxypropanoyl-CoA. (2E)-3-[(3aS,4S,5R,7aS)-5-Hydroxy-7a-methyl-1-oxooctahydro-1H-inden-4-yl]prop-2-enoyl-CoA + H2O <=> 3-[(3aS,4S,5R,7aS)-5-Hydroxy-7a-methyl-1-oxooctahydro-1H-inden-4-yl]-3-hydroxypropanoyl-CoA (R13477, EC 4.2.1.-). Catalysed by enoyl-CoA hydratase: ACTI_81060.
* 3-[(3aS,4S,5R,7aS)-5-Hydroxy-7a-methyl-1-oxooctahydro-1H-inden-4-yl]-3-oxopropanoyl-CoA <=> (3aS,4S,5R,7aS)-5-Hydroxy-7a-methyl-1-oxooctahydro-1H-indene-4-carboxyl-CoA + Acetyl-CoA. 3-[(3aS,4S,5R,7aS)-5-Hydroxy-7a-methyl-1-oxooctahydro-1H-inden-4-yl]-3-oxopropanoyl-CoA + CoA <=> (3aS,4S,5R,7aS)-5-Hydroxy-7a-methyl-1-oxooctahydro-1H-indene-4-carboxyl-CoA + Acetyl-CoA (R13479, EC 2.3.1.16). Catalysed by acetyl-CoA acyltransferase: fadA_1, ACTI_41340, atoB_3.
* (3aS,4S,5R,7aS)-5-Hydroxy-7a-methyl-1-oxooctahydro-1H-indene-4-carboxyl-CoA <=> (7aS)-7a-Methyl-1,5-dioxo-2,3,5,6,7,7a-hexahydro-1H-indene-4-carboxyl-CoA (R13480). Catalysed by hydroxylacyl dehydrogenase: fabG_5; acyl-CoA dehydrogenase: ACTI_41570.
* (3R)-2-(2-carboxyethyl)-3-methyl-6-oxocyclohex-1-ene-1-carboxyl-CoA <=> 9-Carboxy-6-methyl-3,7-dioxononanoyl-CoA. (3R)-2-(2-carboxyethyl)-3-methyl-6-oxocyclohex-1-ene-1-carboxyl-CoA + H2O <=> 9-Carboxy-6-methyl-3,7-dioxononanoyl-CoA (R13482, EC 4.1.-.-). Catalysed by COCHEA-CoA hydrolase alpha subunit: ACTI_41590; COCHEA-CoA hydrolase beta subunit: ACTI_41580.
* 9-Carboxy-6-methyl-3,7-dioxononanoyl-CoA <=> 7-Carboxy-4-methyl-5-oxoheptanoyl-CoA. 9-Carboxy-6-methyl-3,7-dioxononanoyl-CoA + CoA <=> 7-Carboxy-4-methyl-5-oxoheptanoyl-CoA + Acetyl-CoA (R13483, EC 2.3.1.16). Catalysed by acetyl-CoA acyltransferase: fadA_1, ACTI_41340, atoB_3.

Other genes on the map:
* mcr (ACTI_56540): alpha-methylacyl-CoA racemase [K01796; EC 5.1.99.4]
* ACTI_41060: 3-oxo-4-pregnene-20-carboxyl-CoA dehydrogenase alpha subunit [K22821; EC 1.3.99.-]
* ACTI_41070: 3-oxo-4-pregnene-20-carboxyl-CoA dehydrogenase beta subunit [K22822; EC 1.3.99.-]
* paaG_6 (ACTI_41600): HIEC-CoA hydrolase [K28227; EC 4.1.-.-]
* ACTI_41270: acyl-CoA dehydrogenase [K28230; EC 1.3.99.-]
* paaG_4 (ACTI_41280): enoyl-CoA hydratase [K28232; EC 4.2.1.-]

Modules complete in this genome:
* Pentose phosphate pathway, oxidative phase, glucose-6P => ribulose-5P (M00006)
* Pentose phosphate pathway, non-oxidative phase, fructose-6P => ribose-5P (M00007)
* Assimilatory nitrate reduction, nitrate => ammonia (M00531)
* Phosphate acetyltransferase-acetate kinase pathway, acetyl-CoA => acetate (M00579)
* CAM (Crassulacean acid metabolism), dark (M00168)
